De Novo Triacylglycerol Biosynthesis TG(22:0/i-18:0/i-22:0) (SMP0036680, PW037582)

Organism: Homo sapiens
Category: Metabolite Pathway / Metabolic

Description
A triglyceride (TG, triacylglycerol, TAG, or triacylglyceride) is an ester derived from glycerol and three fatty acids. Triglycerides are the main constituents of body fat in humans and other animals, as well as vegetable fat. They are also present in the blood to enable the bidirectional transference of adipose fat and blood glucose from the liver, and are a major component of human skin oils. (Wikipedia) De novo biosynthesis of triglycerides is also known as the phosphatidic acid pathway, and it is mainly associated with the liver and adipose tissue. All membrane-localized enzymes are coloured dark green in the image. First, dihydroxyacetone phosphate (or glycerone phosphate) from glycolysis is used by the cytosolic enzyme glycerol-3-phosphate dehydrogenase [NAD(+)] to synthesize sn-glycerol 3-phosphate. Second, the mitochondrial outer membrane enzyme glycerol-3-phosphate acyltransferase esterifies an acyl-group to the sn-1 position of sn-glycerol 3-phosphate to form 1-acyl-sn-glycerol 3-phosphate (lysophosphatidic acid or LPA). The next three steps are localized to the endoplasmic reticulum membrane. The enzyme 1-acyl-sn-glycerol-3-phosphate acyltransferase converts LPA into phosphatidic acid (1,2-diacyl-sn-glycerol 3-phosphate) by esterifying an acyl-group to the sn-2 position of the glycerol backbone. Next, magnesium-dependent phosphatidate phosphatase catalyzes the conversion of phosphatidic acid into diacylglycerol. Last, the enzyme diacylglycerol O-acyltransferase synthesizes triacylglycerol from diacylglycerol and a fatty acyl-CoA.

Steps
1. NADH + Dihydroxyacetone phosphate + Hydrogen Ion => NAD + Glycerol 3-phosphate; catalysed by Glycerol-3-phosphate dehydrogenase [NAD(+)], cytoplasmic (GPD1)
2. Docosanoyl-CoA + Glycerol 3-phosphate => Coenzyme A + LPA(22:0/0:0); catalysed by Glycerol-3-phosphate acyltransferase 1, mitochondrial (GPAM)
3. Isooctadecanoyl-CoA + LPA(22:0/0:0) => Coenzyme A + PA(22:0/i-18:0); catalysed by 1-acyl-sn-glycerol-3-phosphate acyltransferase alpha (AGPAT1)
4. PA(22:0/i-18:0) + Water => DG(22:0/i-18:0/0:0) + Phosphate; catalysed by Phosphatidate phosphatase LPIN1 (LPIN1)
5. DG(22:0/i-18:0/0:0) + Isodocosanoyl-CoA => Coenzyme A + TG(22:0/i-18:0/i-22:0); catalysed by Diacylglycerol O-acyltransferase 1 (DGAT1)

Linked pathways
Glycolysis via Dihydroxyacetone phosphate

Proteins
Glycerol-3-phosphate acyltransferase 1, mitochondrial (GPAM, Q9HCL2); Glycerol-3-phosphate dehydrogenase [NAD(+)], cytoplasmic (GPD1, P21695); 1-acyl-sn-glycerol-3-phosphate acyltransferase alpha (AGPAT1, Q99943); Diacylglycerol O-acyltransferase 1 (DGAT1, O75907); Phosphatidate phosphatase LPIN1 (LPIN1, Q14693)

Metabolites
Coenzyme A; DG(22:0/i-18:0/0:0); Dihydroxyacetone phosphate; Docosanoyl-CoA; Glycerol 3-phosphate; Hydrogen Ion; Isodocosanoyl-CoA; Isooctadecanoyl-CoA; LPA(22:0/0:0); NAD; NADH; PA(22:0/i-18:0); Phosphate; TG(22:0/i-18:0/i-22:0); Water

References
PMID 18238778, PMID 21873652, PMID 16214399, PMID 8944226, PMID 24549054, PMID 7772607, PMID 14702039, PMID 17974005